Pathway: Valine, leucine and isoleucine degradation - Bifidobacterium breve S27
KEGG pathway bbrs00280
Organism: Bifidobacterium breve S27 (Prokaryotes > Bacteria > Actinomycetota > Bifidobacterium)
Genes are placed on KEGG's reference pathway by orthology. The organism may not use every step.
Class: Metabolism > Amino acid metabolism

Reactions
- L-Leucine <=> 4-Methyl-2-oxopentanoate. L-Leucine + 2-Oxoglutarate <=> 4-Methyl-2-oxopentanoate + L-Glutamate (R01090, EC 2.6.1.42). Catalysed by branched-chain amino acid aminotransferase: ilvE (BS27_0935).
- Enzyme N6-(dihydrolipoyl)lysine => Enzyme N6-(lipoyl)lysine. Enzyme N6-(dihydrolipoyl)lysine + NAD+ <=> Enzyme N6-(lipoyl)lysine + NADH + H+ (R07618, EC 1.8.1.4). Catalysed by dihydrolipoyl dehydrogenase: pdhD (BS27_0674).
- Propanoyl-CoA => (S)-Methylmalonyl-CoA. ATP + Propanoyl-CoA + HCO3- <=> ADP + Orthophosphate + (S)-Methylmalonyl-CoA (R01859, EC 6.4.1.3). Catalysed by propionyl-CoA carboxylase beta subunit: accD (BS27_1713); acetyl-CoA/propionyl-CoA/long-chain acyl-CoA carboxylase, biotin carboxylase, biotin carboxyl carrier protein: accC (BS27_1714).
- (S)-Methylmalonate semialdehyde => Methylmalonate. (S)-Methylmalonate semialdehyde + NAD+ + H2O <=> Methylmalonate + NADH + H+ (R03869, EC 1.2.1.3). Catalysed by aldehyde dehydrogenase (NAD+): aldH (BS27_0577).
- L-Valine <=> 3-Methyl-2-oxobutanoic acid. L-Valine + 2-Oxoglutarate <=> 3-Methyl-2-oxobutanoic acid + L-Glutamate (R01214, EC 2.6.1.42). Catalysed by branched-chain amino acid aminotransferase: ilvE.
- L-Isoleucine <=> (S)-3-Methyl-2-oxopentanoic acid. L-Isoleucine + 2-Oxoglutarate <=> (S)-3-Methyl-2-oxopentanoic acid + L-Glutamate (R02199, EC 2.6.1.42). Catalysed by branched-chain amino acid aminotransferase: ilvE.
